One subsystem of AGORA2 Streptococcus pneumoniae NP112, a genome-scale metabolic model of Streptococcus pneumoniae NP112, version 2.01: 11 reactions and 1 gene.

1. adenosylcobyric acid synthase (glutamine-hydrolysing), EC 6.3.5.10
   Adenosyl cobyrinate diamide + 4 ATP + 4 L-glutamine + 4 H2O → adenosyl-cobyric acid + 4 ADP + 4 L-glutamate + 4 H+ + 4 phosphate  (cytosol)
   Genes: 760882.3.1489.peg

2. Cobinamide adenyltransferase, EC 2.5.1.17
   ATP + Cobinamide + H+ ⇌ Adenosyl cobinamide + triphosphate(5-)  (cytosol)

3. Adenosyl cobinamide kinase, EC 2.7.1.156
   Adenosyl cobinamide + ATP → Adenosyl cobinamide phosphate + ADP + H+  (cytosol)

4. Adenosyl cobinamide phosphate guanyltransferase, EC 2.7.1.156
   Adenosyl cobinamide phosphate + GTP + H+ → Adenosine-GDP-cobinamide + Diphosphate  (cytosol)

5. Adenosylcobalamin 5-phosphate synthase, EC 3.1.3.73
   Adenosine-GDP-cobinamide + N1-(alpha-D-ribosyl)-5,6-dimethylbenzimidazole → Adenosylcobalamin + GMP + H+  (cytosol)

6. Oxygen Independent coproporphyrinogen-III oxidase, EC 1.3.99.22
   2 S-Adenosyl-L-methionine + Coproporphyrinogen III → 2 CO2 + 2 5-Deoxyadenosine + 2 L-methionine + Protoporphyrinogen IX  (cytosol)

7. protoporphyrinogen oxidase (anaerobic), EC 1.3.3.4
   3 Fumarate + Protoporphyrinogen IX → Protoporphyrin + 3 Succinate  (cytosol)

8. alpha-ribazole 5-phosphate phosphatase, EC 3.1.3.-
   N1-(5-Phospho-alpha-D-ribosyl)-5,6-dimethylbenzimidazole + H2O → phosphate + N1-(alpha-D-ribosyl)-5,6-dimethylbenzimidazole  (cytosol)

9. uroporphyrinogen methyltransferase, EC 2.1.1.107
   2 S-Adenosyl-L-methionine + Uroporphyrinogen III → 2 S-Adenosyl-L-homocysteine + dihydrosirohydrochlorin + H+  (cytosol)

10. sirohydrochlorin dehydrogenase (NAD), EC 1.3.1.76, 2.1.1.107
   dihydrosirohydrochlorin + NAD+ → H+ + NADH + sirohydrochlorin  (cytosol)

11. sirohydrochlorin ferrochelatase, EC 2.1.1.107, 1.3.1.76, 4.99.1.4
   Fe2+ + sirohydrochlorin → 3 H+ + Siroheme  (cytosol)

Subsystem: Vitamin B12 metabolism